Porphyrin and chlorophyll metabolism in [Clostridium] scindens 1 (metagenomic species pangenome msp_0193)
Subsystem of Gut microbiome atlas model msp_0193, a genome-scale metabolic model of [Clostridium] scindens 1 (metagenomic species pangenome msp_0193). It holds 44 reactions.
The model file names no subsystems; reactions are grouped by the subsystem or pathway that their identifiers have in BiGG, VMH, KEGG or MetaCyc, so a group may be only a fragment of its pathway.

1. 5-Aminolevulinate hydro-lyase(adding 5-aminolevulinate and, EC 4.2.1.24
   2 5-Aminolevulinate => 2 H2O + H+ + Porphobilinogen  (cytosol)

2. Porphobilinogen ammonia-lyase (polymerizing), EC 2.5.1.61, 4.3.1.8
   H2O + 4 Porphobilinogen => 4 NH3 + Hydroxymethylbilane  (cytosol)

3. Hydroxymethylbilane hydro-lyase(cyclizing), EC 4.2.1.75
   Hydroxymethylbilane <=> H2O + UroporphyrinogenIII  (cytosol)

4. S-Adenosyl-L-methionine:uroporphyrin-III C-methyltransferase, EC 2.1.1.107
   2 S-Adenosyl-L-methionine + UroporphyrinogenIII <=> 2 S-Adenosyl-homocysteine + 2 H+ + Precorrin 2  (cytosol)

5. S-Adenosyl-L-methionine:precorrin-4 C20-methyltransferase, EC 2.1.1.130
   S-Adenosyl-L-methionine + H+ + Precorrin 2 <=> S-Adenosyl-homocysteine + Precorrin 3A  (cytosol)

6. S-Adenosyl-L-methionine:1-precorrin-6Y C5,15-methyltransferase, EC 2.1.1.132
   2 S-Adenosyl-L-methionine + Precorrin 6B <=> CO2 + 2 S-Adenosyl-homocysteine + 2 H+ + Precorrin 8  (cytosol)

7. S-Adenosyl-L-methionine:precorrin-3B C17-methyltransferase, EC 2.1.1.131
   S-Adenosyl-L-methionine + Precorrin 3B <=> S-Adenosyl-homocysteine + 2 H+ + Precorrin 4  (cytosol)

8. S-adenosyl-L-methionine:precorrin-4 C11 methyltransferase, EC 2.1.1.133
   S-Adenosyl-L-methionine + Precorrin 4 <=> S-Adenosyl-homocysteine + H+ + Precorrin 5  (cytosol)

9. precorrin-3B C17-methyltransferase, EC 2.1.1.131
   S-Adenosyl-L-methionine + Cobalt-precorrin 3 <=> S-Adenosyl-homocysteine + H+ + Cobalt-precorrin 4  (cytosol)

10. cobalt-precorrin-4 methyltransferase, EC 2.1.1.133
   S-Adenosyl-L-methionine + Cobalt-precorrin 4 <=> S-Adenosyl-homocysteine + Cobalt-precorrin 5  (cytosol)

11. rxn07587, EC 2.1.1.195
   S-Adenosyl-homocysteine + H+ + Cobalt-precorrin 6 => S-Adenosyl-L-methionine + Cobalt-precorrin 5B  (cytosol)

12. coproporphyrinogen-III:S-adenosyl-L-methionine, EC 1.3.99.22
   2 S-Adenosyl-L-methionine + CoproporphyrinogenIII <=> 2 CO2 + 2 L-Methionine + ProtoporphyrinogenIX + 2 5'-Deoxyadenosine  (cytosol)

13. S-adenosyl-L-methionine:cobalt-factor-II C20-methyltransferase, EC 2.1.1.151
   S-Adenosyl-L-methionine + Cobalt-precorrin 2 <=> S-Adenosyl-homocysteine + Cobalt-factor III  (cytosol)

14. rxn07586, EC 3.7.1.12
   H+ + Acetaldehyde + Cobalt-precorrin 5B => H2O + Cobalt-precorrin 5  (cytosol)

15. Precorrin 8X 11,12-methylmutase, EC 5.4.1.2
   H+ + Precorrin 8 <=> Hydrogenobyrinate  (cytosol)

16. rxn06887, EC 6.3.5.9
   2 H2O + 2 ATP + 2 L-Glutamine + Hydrogenobyrinate <=> 2 ADP + 2 Phosphate + 2 L-Glutamate + 2 H+ + Hydrogenobyrinate diamide  (cytosol)

17. adenosylcobyric acid synthase (glutamine-hydrolysing), EC 6.3.5.10
   4 H2O + 4 ATP + 4 L-Glutamine + Adenosyl cobyrinate diamide <=> 4 ADP + 4 Phosphate + 4 L-Glutamate + 4 H+ + Adenosylcobyric acid  (cytosol)

18. L-Glutamate:tRNA(Glu) ligase (AMP-forming), EC 6.1.1.17, 6.1.1.24
   ATP + L-Glutamate + H+ + tRNA-Glu => PPi + AMP + L-Glutamyl-tRNA-Glu  (cytosol)

19. L-glutamate-semialdehyde: NADP+, EC 1.2.1.70
   NADPH + H+ + L-Glutamyl-tRNA-Glu <=> NADP + L-Glutamate1-semialdehyde + tRNA-Glu  (cytosol)

20. (S)-4-Amino-5-oxopentanoate 4,5-aminomutase, EC 5.4.3.8
   5-Aminolevulinate <=> L-Glutamate1-semialdehyde  (cytosol)

21. rxn06979, EC 6.3.1.-
   2 H2O + 2 ATP + 2 L-Glutamine + Cobyrinate <=> 2 ADP + 2 Phosphate + 2 L-Glutamate + 2 H+ + Cob(II)yrinate diamide  (cytosol)

22. cob(II)yrinic acid-a,c-diamide:FMN oxidoreductase, EC 1.16.8.1
   FMNH2 + 2 Cob(II)yrinate diamide => FMN + 2 H+ + 2 Cob(I)yrinate diamide  (cytosol)

23. adenosylcobyric acid:(R)-1-aminopropan-2-yl phosphate ligase, EC 6.3.1.10
   ATP + (R)-1-Aminopropan-2-yl phosphate + Adenosylcobyric acid <=> ADP + Phosphate + 2 H+ + Adenosyl cobinamide phosphate  (cytosol)

24. Adenosyl cobinamide kinase, EC 2.7.1.156
   ADP + H+ + Adenosyl cobinamide phosphate => ATP + Adenosyl cobinamide  (cytosol)

25. ATP:cobinamide Cobeta-adenosyltransferase, EC 2.5.1.17
   Triphosphate + Adenosyl cobinamide => ATP + Cobinamide  (cytosol)

26. adenosylcobyric acid:(R)-1-aminopropan-2-ol ligase (ADP-forming), EC 6.3.1.10
   ADP + Phosphate + H+ + Adenosyl cobinamide => ATP + 1-Aminopropan-2-ol + Adenosylcobyric acid  (cytosol)

27. Adenosyl cobinamide phosphate guanyltransferase, EC 2.7.7.62
   GTP + H+ + Adenosyl cobinamide phosphate <=> PPi + Adenosylcobinamide-GDP  (cytosol)

28. Adenosylcobalamin 5'-phosphate synthase, EC 2.7.8.26
   alpha-Ribazole + Adenosylcobinamide-GDP <=> GMP + Calomide  (cytosol)

29. cob(I)alamin adenosyltransferase, EC 2.5.1.17
   ATP + Cbl <=> Calomide + Triphosphate  (cytosol)

30. ATP:cob(I)yrinic acid-a,c-diamide Cobeta-adenosyltransferase, EC 2.5.1.17
   Triphosphate + Adenosyl cobyrinate diamide => ATP + Cob(I)yrinate diamide  (cytosol)

31. rxn04413, EC 2.7.1.156
   GDP + H+ + Adenosyl cobinamide phosphate => GTP + Adenosyl cobinamide  (cytosol)

32. Uroporphyrinogen-III carboxy-lyase, EC 4.1.1.37
   4 H+ + UroporphyrinogenIII <=> 4 CO2 + CoproporphyrinogenIII  (cytosol)

33. S-Adenosyl-L-methionine:uroporphyrin-III C-methyltransferase, EC 4.99.1.4
   2 H+ + Siroheme => Sirohydrochlorin + Fe2+  (cytosol)

34. S-Adenosyl-L-methionine:uroporphyrin-III C-methyltransferase, EC 1.3.1.76, 2.1.1.107
   NADH + H+ + Sirohydrochlorin => NAD + Precorrin 2  (cytosol)

35. Fe(II):oxygen oxidoreductase, EC 1.16.3.1
   O2 + 4 H+ + 4 Fe2+ => 2 H2O + 4 fe3  (cytosol)

36. Protoporphyrin ferro-lyase, EC 4.99.1.1
   Protoporphyrin + Fe2+ => Heme + 2 H+  (cytosol)

37. Nicotinate-nucleotide:dimethylbenzimidazole, EC 2.4.2.21
   Nicotinate ribonucleotide + Dimethylbenzimidazole <=> H+ + Niacin + alpha-Ribazole 5'-phosphate  (cytosol)

38. alpha-ribazole 5-phosphate phosphatase, EC 3.1.3.73
   H2O + alpha-Ribazole 5'-phosphate => Phosphate + H+ + alpha-Ribazole  (cytosol)

39. Uroporphyrinogen I carboxy-lyase, EC 4.1.1.37
   4 H+ + UroporphyrinogenI <=> 4 CO2 + CoproporphyrinogenI  (cytosol)

40. precorrin-6Y:NADP+ oxidoreductase, EC 1.3.1.54
   NADP + Precorrin 6B <=> NADPH + H+ + Precorrin 6A  (cytosol)

41. sirohydrochlorin cobalt-lyase, EC 4.99.1.3
   Cobalt-precorrin 2 => 2 H+ + Co2+ + Sirohydrochlorin  (cytosol)

42. precorrin-6A reductase, EC 1.3.1.54
   NADPH + H+ + Cobalt-precorrin 6 <=> NADP + Cobalt-precorrin 6B  (cytosol)

43. precorrin-8X methylmutase, EC 5.4.1.2
   Cobalt-precorrin 8 <=> Cobyrinate  (cytosol)

44. L-threonine-O-3-phosphate carboxy-lyase, EC 4.1.1.81
   H+ + L-Threonine phosphate => CO2 + (R)-1-Aminopropan-2-yl phosphate  (cytosol)